Gut microbiome atlas model msp_0113: Drug metabolism - other enzymes
Organism: Blautia producta 2 (metagenomic species pangenome msp_0113)
17 reactions.
The model file names no subsystems; reactions are grouped by the subsystem or pathway that their identifiers have in BiGG, VMH, KEGG or MetaCyc, so a group may be only a fragment of its pathway.

1. 5'-deoxy-5-fluorocytidine aminohydrolase (rxn11749), EC 3.5.4.5
   NH3 + Doxifluridine => H2O + H+ + 5'-Deoxy-5-fluorocytidine  (cytosol)

2. 5,6-dihydro-5-fluorouracil amidohydrolase (rxn11755), EC 3.5.2.2
   H2O + 5-Fluorodihydrouracil => H+ + 2-Fluoro-3-ureidopropionic acid  (cytosol)

3. alpha-fluoro-beta-ureidopropionic acid amidohydrolase (rxn11756), EC 3.5.1.6
   H2O + 2 H+ + 2-Fluoro-3-ureidopropionic acid => CO2 + NH3 + alpha-Fluoro-beta-alanine  (cytosol)

4. 5-fluorouridine:phosphate alpha-D-ribosyltransferase (rxn11757), EC 2.4.2.3
   Ribose 1-phosphate + 5-FU <=> Phosphate + H+ + 5-Fluorouridine  (cytosol)

5. ATP:5-fluorouridine 5'-phosphotransferase (rxn11760), EC 2.7.1.48
   ATP + 5-Fluorouridine <=> ADP + 5-Fluorouridine monophosphate  (cytosol)

6. 5-fluorouridine monophosphate:diphosphate (rxn11759), EC 2.4.2.10
   PRPP + 5-FU => PPi + 5-Fluorouridine monophosphate  (cytosol)

7. 6-thioinosine 5'-monophosphate:diphosphate (rxn11765), EC 2.4.2.8
   PRPP + Mercaptopurine <=> PPi + 6-Thioinosine 5'-monophosphate  (cytosol)

8. 6-thioinosine 5'-monophosphate:NAD+ oxidoreductase (rxn11768), EC 1.1.1.205
   H2O + NAD + 6-Thioinosine 5'-monophosphate <=> NADH + H+ + 6-Thioxanthine 5'-monophosphate  (cytosol)

9. 6-methylthiopurine 5'-monophosphate ribonucleotide:diphosphate (rxn11766), EC 2.4.2.8
   PRPP + 6-Methylmercaptopurine => PPi + 6-Methylthioinosine-5'-monophosphate  (cytosol)

10. 6-thioguanosine monophosphate:diphosphate (rxn11773), EC 2.4.2.8
   PRPP + Thioguanine <=> PPi + 6-Thioguanosine monophosphate  (cytosol)

11. 6-thioxanthine 5'-monophosphate:L-glutamine amido-ligase (rxn11772), EC 6.3.5.2
   PPi + AMP + L-Glutamate + H+ + 6-Thioguanosine monophosphate => H2O + ATP + L-Glutamine + 6-Thioxanthine 5'-monophosphate  (cytosol)

12. rxn11777, EC 3.-.-.-, 3.5.1.-
   H2O + N-Acetylisoniazid <=> H+ + Isonicotinic acid + Acetylhydrazine  (cytosol)

13. rxn11779
   H2O + Isoniazid <=> Hydrazine + Isonicotinic acid  (cytosol)

14. SN38 glucuronide glucuronosohydrolase (rxn11788), EC 3.2.1.31
   H2O + SN-38G => Glucuronate + SN-38  (cytosol)

15. capecitabine hydrolase (rxn12023), EC 3.1.1.1
   H2O + Capecitabine => CO2 + 5'-Deoxy-5-fluorocytidine + 1-Pentanol  (cytosol)

16. rxn12028, EC 3.1.1.1
   H2O + Irinotecan => H+ + SN-38 + 1,4'-Bipiperidine-1'-carboxylic acid  (cytosol)

17. rxn12030, EC 3.1.1.1
   H2O + NPC => H+ + SN-38 + 4-Amino-1-piperidinecarboxylic acid  (cytosol)